A KEGG organism pathway
Organism: Candidatus Portiera aleyrodidarum AF-CAI (Prokaryotes > Bacteria > other Gammaproteobacteria > Portiera)
Genes are placed on KEGG's reference pathway by orthology. The organism may not use every step.

## Reactions
D-Fructose 6-phosphate + D-Glyceraldehyde 3-phosphate <=> D-Erythrose 4-phosphate + D-Xylulose 5-phosphate (R01067, EC 2.2.1.1). Catalysed by transketolase: tktA (PLF_225).
Sedoheptulose 7-phosphate + D-Glyceraldehyde 3-phosphate <=> D-Ribose 5-phosphate + D-Xylulose 5-phosphate (R01641, EC 2.2.1.1). Catalysed by transketolase: tktA.

This pathway is Carbon fixation in photosynthetic organisms - Candidatus Portiera aleyrodidarum AF-CAI.
KEGG pathway pli00710
Class: Metabolism > Energy metabolism
